A KEGG organism pathway
Organism: Janthinobacterium sp. 1_2014MBL_MicDiv (Prokaryotes > Bacteria > Betaproteobacteria > Janthinobacterium)
Genes are placed on KEGG's reference pathway by orthology. The organism may not use every step.

Reaction sequence 1:
(1) Acetyl-CoA + Oxaloacetate <=> Citrate. Citrate + CoA <=> Acetyl-CoA + H2O + Oxaloacetate (R00351, EC 2.3.3.1). Catalysed by citrate synthase: YQ44_11855, gltA (YQ44_06410).
(2) Citrate <=> Isocitrate. Citrate <=> cis-Aconitate + H2O (R01325, EC 4.2.1.3). Catalysed by aconitate hydratase: acnA (YQ44_06360). Then: Isocitrate <=> cis-Aconitate + H2O (R01900, EC 4.2.1.3). Catalysed by aconitate hydratase: acnA. Alternatively: Citrate <=> Isocitrate (R01324, EC 4.2.1.3). Catalysed by aconitate hydratase: acnA.
(3) Isocitrate => 2-Oxoglutarate. Isocitrate + NADP+ <=> Oxalosuccinate + NADPH + H+ (R01899, EC 1.1.1.42). Catalysed by isocitrate dehydrogenase: YQ44_19610, YQ44_10665. Then: Oxalosuccinate <=> 2-Oxoglutarate + CO2 (R00268, EC 1.1.1.42). Catalysed by isocitrate dehydrogenase: YQ44_19610, YQ44_10665. Alternatively: Isocitrate + NADP+ <=> 2-Oxoglutarate + CO2 + NADPH + H+ (R00267, EC 1.1.1.42). Catalysed by isocitrate dehydrogenase: YQ44_19610, YQ44_10665.
(4) 2-Oxoglutarate + Enzyme N6-(lipoyl)lysine => [Dihydrolipoyllysine-residue succinyltransferase] S-succinyldihydrolipoyllysine. 2-Oxoglutarate + Thiamin diphosphate <=> 3-Carboxy-1-hydroxypropyl-ThPP + CO2 (R00621, EC 1.2.4.2). Catalysed by 2-oxoglutarate dehydrogenase E1 component: sucA (YQ44_06435). Then: 3-Carboxy-1-hydroxypropyl-ThPP + Enzyme N6-(lipoyl)lysine <=> [Dihydrolipoyllysine-residue succinyltransferase] S-succinyldihydrolipoyllysine + Thiamin diphosphate (R03316, EC 1.2.4.2). Catalysed by 2-oxoglutarate dehydrogenase E1 component: sucA. Alternatively: 2-Oxoglutarate + Enzyme N6-(lipoyl)lysine <=> [Dihydrolipoyllysine-residue succinyltransferase] S-succinyldihydrolipoyllysine + CO2 (R01700, EC 1.2.4.2). Catalysed by 2-oxoglutarate dehydrogenase E1 component: sucA.
(5) [Dihydrolipoyllysine-residue succinyltransferase] S-succinyldihydrolipoyllysine <=> Succinyl-CoA + Enzyme N6-(dihydrolipoyl)lysine. Succinyl-CoA + Enzyme N6-(dihydrolipoyl)lysine <=> CoA + [Dihydrolipoyllysine-residue succinyltransferase] S-succinyldihydrolipoyllysine (R02570, EC 2.3.1.61). Catalysed by 2-oxoglutarate dehydrogenase E2 component (dihydrolipoamide succinyltransferase): YQ44_06440.
(6) Enzyme N6-(dihydrolipoyl)lysine <=> Enzyme N6-(lipoyl)lysine. Enzyme N6-(dihydrolipoyl)lysine + NAD+ <=> Enzyme N6-(lipoyl)lysine + NADH + H+ (R07618, EC 1.8.1.4). Catalysed by dihydrolipoyl dehydrogenase: YQ44_06450, YQ44_03985, YQ44_27540.
(7) Succinyl-CoA <=> Succinate. ATP + Succinate + CoA <=> ADP + Orthophosphate + Succinyl-CoA (R00405, EC 6.2.1.5). Catalysed by succinyl-CoA synthetase alpha subunit: YQ44_01345; succinyl-CoA synthetase beta subunit: sucC (YQ44_01340). Alternatively: Succinyl-CoA + Acetate <=> Acetyl-CoA + Succinate (R10343, EC 2.8.3.18). Catalysed by succinyl-CoA:acetate CoA-transferase: YQ44_06335.
(8) Succinate <=> Fumarate. Quinone + Succinate <=> Hydroquinone + Fumarate (R02164, EC 1.3.5.1). Catalysed by succinate dehydrogenase flavoprotein subunit: YQ44_06395; succinate dehydrogenase iron-sulfur subunit: sdhB (YQ44_06400); succinate dehydrogenase cytochrome b subunit: YQ44_06385; succinate dehydrogenase membrane anchor subunit: YQ44_06390.
(9) Fumarate <=> (S)-Malate. (S)-Malate <=> Fumarate + H2O (R01082, EC 4.2.1.2). Catalysed by fumarate hydratase, class I: YQ44_21345; fumarate hydratase, class II: YQ44_20525.
(10) (S)-Malate => Oxaloacetate. (S)-Malate + NAD+ <=> Oxaloacetate + NADH + H+ (R00342, EC 1.1.1.37). Catalysed by malate dehydrogenase: YQ44_06375. Alternatively: (S)-Malate + Quinone <=> Oxaloacetate + Hydroquinone (R00361, EC 1.1.5.4). Catalysed by malate dehydrogenase (quinone): YQ44_02345.

Reaction sequence 2:
(1) Pyruvate + Thiamin diphosphate => 2-(alpha-Hydroxyethyl)thiamine diphosphate. Pyruvate + Thiamin diphosphate <=> 2-(alpha-Hydroxyethyl)thiamine diphosphate + CO2 (R00014, EC 1.2.4.1). Catalysed by pyruvate dehydrogenase E1 component: aceE (YQ44_03975), aceE (YQ44_09390).
(2) 2-(alpha-Hydroxyethyl)thiamine diphosphate + Enzyme N6-(lipoyl)lysine <=> [Dihydrolipoyllysine-residue acetyltransferase] S-acetyldihydrolipoyllysine + Thiamin diphosphate (R03270, EC 1.2.4.1). Catalysed by pyruvate dehydrogenase E1 component: aceE.
(3) [Dihydrolipoyllysine-residue acetyltransferase] S-acetyldihydrolipoyllysine <=> Acetyl-CoA + Enzyme N6-(dihydrolipoyl)lysine. Acetyl-CoA + Enzyme N6-(dihydrolipoyl)lysine <=> CoA + [Dihydrolipoyllysine-residue acetyltransferase] S-acetyldihydrolipoyllysine (R02569, EC 2.3.1.12). Catalysed by pyruvate dehydrogenase E2 component (dihydrolipoyllysine-residue acetyltransferase): YQ44_03980.
Alternative to steps 1-3: Pyruvate => Acetyl-CoA. Pyruvate + CoA + NAD+ <=> Acetyl-CoA + CO2 + NADH + H+ (R00209, EC 1.2.1.104). Catalysed by pyruvate dehydrogenase E1 component: aceE; dihydrolipoyl dehydrogenase: YQ44_06450, YQ44_03985, YQ44_27540; pyruvate dehydrogenase E2 component (dihydrolipoyllysine-residue acetyltransferase): YQ44_03980.
(4) Enzyme N6-(dihydrolipoyl)lysine <=> Enzyme N6-(lipoyl)lysine. Reaction R07618 (YQ44_06450, YQ44_03985, YQ44_27540), as in step 6 of reaction sequence 1.

Further reactions:
Oxaloacetate => Phosphoenolpyruvate. GTP + Oxaloacetate <=> GDP + Phosphoenolpyruvate + CO2 (R00431, EC 4.1.1.32). Catalysed by phosphoenolpyruvate carboxykinase (GTP): YQ44_27740.
Oxaloacetate => Phosphoenolpyruvate. ITP + Oxaloacetate <=> IDP + Phosphoenolpyruvate + CO2 (R00726, EC 4.1.1.32). Catalysed by phosphoenolpyruvate carboxykinase (GTP): YQ44_27740.

This pathway is Citrate cycle (TCA cycle) - Janthinobacterium sp. 1_2014MBL_MicDiv.
KEGG pathway jaz00020
Class: Metabolism > Carbohydrate metabolism

The citrate cycle (TCA cycle, Krebs cycle) is an important aerobic pathway for the final steps of the oxidation of carbohydrates and fatty acids. The cycle starts with acetyl-CoA, the activated form of acetate, derived from glycolysis and pyruvate oxidation for carbohydrates and from beta oxidation of fatty acids. The two-carbon acetyl group in acetyl-CoA is transferred to the four-carbon compound of oxaloacetate to form the six-carbon compound of citrate. In a series of reactions two carbons in citrate are oxidized to CO2 and the reaction pathway supplies NADH for use in the oxidative phosphorylation and other metabolic processes. The pathway also supplies important precursor metabolites including 2-oxoglutarate. At the end of the cycle the remaining four-carbon part is transformed back to oxaloacetate. According to the genome sequence data, many organisms seem to lack genes for the full cycle, but contain genes for specific segments.

Modules complete in this genome:
Citrate cycle, first carbon oxidation, oxaloacetate => 2-oxoglutarate (M00010)
Citrate cycle, second carbon oxidation, 2-oxoglutarate => oxaloacetate (M00011)
Gluconeogenesis, oxaloacetate => fructose-6P (M00003)
Citrate cycle (TCA cycle, Krebs cycle) (M00009)
Pyruvate oxidation, pyruvate => acetyl-CoA (M00307)
Methylcitrate cycle (M00982)
